Valine, leucine and isoleucine biosynthesis in Bartonella bacilliformis KC583
Subsystem of Bartonella bacilliformis KC583 (ModelSEED/ProjectNotebooks), a genome-scale metabolic model of Bartonella bacilliformis KC583. It holds 5 reactions and 2 genes.
The model file names no subsystems; reactions are grouped by the subsystem or pathway that their identifiers have in BiGG, VMH, KEGG or MetaCyc, so a group may be only a fragment of its pathway.

- 2,3-Dihydroxy-isovalerate + NADP ⇌ NADPH + H+ + 2-Oxo-3-hydroxyisovalerate in the cytosol. (R)-2,3-Dihydroxy-3-methylbutanoate:NADP+ oxidoreductase (EC 1.1.1.86), encoded by peg_521.
- 2,3-Dihydroxy-3-methylvalerate + NADP ⇌ NADPH + H+ + (R)-3-Hydroxy-3-methyl-2-oxopentanoate in the cytosol. (R)-2,3-Dihydroxy-3-methylpentanoate:NADP+ oxidoreductase (EC 1.1.1.86), encoded by peg_521.
- 2-Aceto-2-hydroxybutanoate ⇌ (R)-3-Hydroxy-3-methyl-2-oxopentanoate in the cytosol. (S)-2-Aceto-2-hydroxybutanoate:NADP+ oxidoreductase (isomerizing) (EC 1.1.1.86, 5.4.99.3), encoded by peg_521.
- 2,3-Dihydroxy-3-methylvalerate → H2O + 3MOP in the cytosol. (R)-2,3-Dihydroxy-3-methylpentanoate hydro-lyase (EC 4.2.1.9), encoded by GAP.
- H+ + 2-isopropyl-3-oxosuccinate → 4MOP + CO2 in the cytosol. 2-Oxo-4-methyl-3-carboxypentanoate decarboxylation, spontaneous (no gene).